One subsystem of AGORA2 Enterococcus faecalis B4148, a genome-scale metabolic model of Enterococcus faecalis B4148, version 2.01: 7 reactions and 6 genes.

1. 4-hydroxy-tetrahydrodipicolinate synthase
   L-Aspartate 4-semialdehyde + Pyruvate <=> 4-hydroxy-tetrahydrodipicolinate + Water + proton  (cytosol)
   Genes: 1157401.3.1204.peg

2. 4-hydroxy-tetrahydrodipicolinate reductase
   4-hydroxy-tetrahydrodipicolinate + proton + Nicotinamide adenine dinucleotide - reduced <=> Water + Nicotinamide adenine dinucleotide + 2,3,4,5-Tetrahydrodipicolinate  (cytosol)
   Genes: 1157401.3.1560.peg

3. L,L-diaminopimelate aminotransferase (irreversible)
   L-glutamate + Water + proton + 2,3,4,5-Tetrahydrodipicolinate => LL-2,6-Diaminoheptanedioate + 2-Oxoglutarate  (cytosol)
   Genes: 1157401.3.1156.peg

4. diaminopimelate epimerase, EC 5.1.1.7
   LL-2,6-Diaminoheptanedioate <=> meso-2,6-Diaminoheptanedioate  (cytosol)
   Genes: SQ9_RS20375

5. Acetyl-L,L-diaminopimelate aminotransferase, EC 2.6.1.-
   2-Oxoglutarate + N6-Acetyl-LL-2,6-diaminoheptanedioate <=> N Acetyl L 2 amino 6 oxopimelate + L-glutamate  (cytosol)
   Genes: 1157401.3.1157.peg

6. N-acetyl-L,L-diaminopimelate deacetylase irreversible
   Water + N6-Acetyl-LL-2,6-diaminoheptanedioate => LL-2,6-Diaminoheptanedioate + Acetate  (cytosol)
   Genes: 1157401.3.448_17.peg

7. lysine decarboxylase, EC 4.1.1.18
   proton + L-lysine => 1,5-Diaminopentane + Carbon dioxide  (cytosol)

Subsystem: Lysine metabolism